One subsystem of AGORA2 Campylobacter jejuni subsp jejuni CG8421, a genome-scale metabolic model of Campylobacter jejuni subsp jejuni CG8421, version 2.01: 14 reactions and 12 genes.

1. ATP phosphoribosyltransferase, EC 2.4.2.17
   ATP + 5-Phospho-alpha-D-ribose 1-diphosphate → Diphosphate + 1-(5-Phosphoribosyl)-ATP  (cytosol)
   Genes: 478547.3.350_1.peg
   MetaNetX MNXR68424

2. phosphoribosyl-ATP pyrophosphatase, EC 3.6.1.31
   Water + 1-(5-Phosphoribosyl)-ATP → proton + Diphosphate + 1-(5-Phosphoribosyl)-AMP  (cytosol)
   Genes: 478547.3.357_5_4.peg
   MetaNetX MNXR4426

3. phosphoribosyl-AMP cyclohydrolase, EC 3.5.4.19
   Water + 1-(5-Phosphoribosyl)-AMP → 1-(5-Phosphoribosyl)-5-[(5-phosphoribosylamino)methylideneamino]imidazole-4-carboxamide  (cytosol)
   Genes: 478547.3.357_5_4.peg
   MetaNetX MNXR4424

4. 1-(5-phosphoribosyl)-5-[(5-phosphoribosylamino)methylideneamino)imidazole-4-carboxamide isomerase, EC 5.3.1.16
   1-(5-Phosphoribosyl)-5-[(5-phosphoribosylamino)methylideneamino]imidazole-4-carboxamide ⇌ 5-[(5-phospho-1-deoxyribulos-1-ylamino)methylideneamino]-1-(5-phosphoribosyl)imidazole-4-carboxamide  (cytosol)
   Genes: 478547.3.354_6.peg
   MetaNetX MNXR4439

5. Imidazole-glycerol-3-phosphate synthase, EC 2.4.2.-
   L-glutamine + 5-[(5-phospho-1-deoxyribulos-1-ylamino)methylideneamino]-1-(5-phosphoribosyl)imidazole-4-carboxamide → 5-Amino-1-(5-Phospho-D-ribosyl)imidazole-4-carboxamide + D-erythro-1-(Imidazol-4-yl)glycerol 3-phosphate + L-glutamate + proton  (cytosol)
   Genes: 478547.3.1778_7.peg
   MetaNetX MNXR31741

6. imidazoleglycerol-phosphate dehydratase, EC 4.2.1.19
   D-erythro-1-(Imidazol-4-yl)glycerol 3-phosphate → Water + 3-(Imidazol-4-yl)-2-oxopropyl phosphate  (cytosol)
   Genes: 478547.3.352_11_8.peg
   MetaNetX MNXR3090

7. Histidinol-phosphate aminotransferase (EC 2.6.1.9)
   2-Oxoglutarate + L-Histidinol phosphate ⇌ L-glutamate + 3-(Imidazol-4-yl)-2-oxopropyl phosphate  (cytosol)
   Genes: 478547.3.829_9.peg
   MetaNetX MNXR31722

8. formimidoylglutamase, EC 3.5.3.8
   N-Formimidoyl-L-glutamate + Water + proton → Formamide + L-glutamate  (cytosol)
   Genes: CJ8421_RS04730
   MetaNetX MNXR33152

9. histidinol-phosphatase, EC 3.1.3.15
   Water + L-Histidinol phosphate → L-Histidinol + hydrogenphosphate  (cytosol)
   Genes: 478547.3.352_11_8.peg
   MetaNetX MNXR2969

10. histidinol dehydrogenase, EC 1.1.1.23
   Water + L-Histidinol + 2 Nicotinamide adenine dinucleotide → 3 proton + L-histidine + 2 Nicotinamide adenine dinucleotide - reduced  (cytosol)
   Genes: 478547.3.351_15.peg
   MetaNetX MNXR2968

11. L-histidinol:NAD+ oxidoreductase
   L-Histidinol + Nicotinamide adenine dinucleotide ⇌ proton + L-Histidinal + Nicotinamide adenine dinucleotide - reduced  (cytosol)
   Genes: (CJ8421_RS07890 or WP_002860059.1) or (CJ8421_RS07890 or WP_002860059.1)
   MetaNetX MNXR58251

12. L-histidinal:NAD+ oxidoreductase
   Water + L-Histidinal + Nicotinamide adenine dinucleotide → 2 proton + L-histidine + Nicotinamide adenine dinucleotide - reduced  (cytosol)
   Genes: (WP_002860059.1 or CJ8421_RS07890) or (WP_002860059.1 or CJ8421_RS07890)
   MetaNetX MNXR59227

13. iad[c] amidohydrolase, EC 3.5.1.4
   Water + Indole-3-acetamide → indole-3-acetate + Ammonium  (cytosol)
   Genes: CJ8421_RS04695
   MetaNetX MNXR81679

14. N-Formyl-L-aspartate amidohydrolase
   Water + N-Formyl-L-aspartate ⇌ L-aspartate + Formate  (cytosol)
   Genes: CJ8421_RS00615

Genes: 478547.3.350_1.peg, CJ8421_RS04730, 478547.3.351_15.peg, CJ8421_RS07890, WP_002860059.1, 478547.3.352_11_8.peg, 478547.3.829_9.peg, 478547.3.1778_7.peg, CJ8421_RS04695, CJ8421_RS00615, 478547.3.357_5_4.peg, 478547.3.354_6.peg

Subsystem: Histidine metabolism